# De Novo Triacylglycerol Biosynthesis TG(18:1(9Z)/20:4(5Z,8Z,11Z,14Z)/22:5(4Z,7Z,10Z,13Z,16Z)) (SMP0090580, PW091600)

Organism: Rattus norvegicus
Category: Metabolite Pathway / Metabolic
Propagated by homology from SMP0022406

## Steps
1. NADH + Dihydroxyacetone phosphate + Hydrogen Ion => NAD + Glycerol 3-phosphate; catalyst: Glycerol-3-phosphate dehydrogenase [NAD(+)], cytoplasmic (Gpd1l)
2. Oleoyl-CoA + Glycerol 3-phosphate => Coenzyme A + LPA(18:1(9Z)/0:0); catalyst: Glycerol-3-phosphate acyltransferase 2, mitochondrial (Gpat2)
3. Transport: LPA(18:1(9Z)/0:0) [Mitochondrial Outer Membrane] => LPA(18:1(9Z)/0:0) [Endoplasmic Reticulum Membrane]
4. LPA(18:1(9Z)/0:0) + Arachidonyl-CoA => Coenzyme A + PA(18:1(9Z)/20:4(5Z,8Z,11Z,14Z)); catalyst: 1-acylglycerol-3-phosphate O-acyltransferase 1
5. PA(18:1(9Z)/20:4(5Z,8Z,11Z,14Z)) + Water => DG(18:1(9Z)/20:4(5Z,8Z,11Z,14Z)/0:0) + Phosphate; catalyst: Lipin 2
6. DG(18:1(9Z)/20:4(5Z,8Z,11Z,14Z)/0:0) + Osbondoyl-CoA => Coenzyme A + TG(18:1(9Z)/20:4(5Z,8Z,11Z,14Z)/22:5(4Z,7Z,10Z,13Z,16Z)); catalyst: Diacylglycerol O-acyltransferase (Dgat1)

## Linked pathways
Glycolysis via Dihydroxyacetone phosphate

## Proteins
Glycerol-3-phosphate dehydrogenase [NAD(+)] (Gpd1l, D3ZAP9); Glycerol-3-phosphate acyltransferase 2, mitochondrial (Gpat2, D3ZI76); 1-acylglycerol-3-phosphate O-acyltransferase 1; Lipin 2; Diacylglycerol O-acyltransferase 1 (Dgat1, Q9ERM3)

## Metabolites
Arachidonyl-CoA; Coenzyme A; DG(18:1(9Z)/20:4(5Z,8Z,11Z,14Z)/0:0); Dihydroxyacetone phosphate; Glycerol 3-phosphate; Hydrogen Ion; LPA(18:1(9Z)/0:0); NAD; NADH; Oleoyl-CoA; Osbondoyl-CoA; PA(18:1(9Z)/20:4(5Z,8Z,11Z,14Z)); Phosphate; TG(18:1(9Z)/20:4(5Z,8Z,11Z,14Z)/22:5(4Z,7Z,10Z,13Z,16Z)); Water

## Summary
A triglyceride (TG, triacylglycerol, TAG, or triacylglyceride) is an ester derived from glycerol and three fatty acids. Triglycerides are the main constituents of body fat in humans and other animals, as well as vegetable fat. They are also present in the blood to enable the bidirectional transference of adipose fat and blood glucose from the liver, and are a major component of human skin oils (Wikipedia). De novo biosynthesis of triglycerides is also known as the phosphatidic acid pathway, and it is mainly associated with the liver and adipose tissue. All membrane-localized enzymes are coloured dark green in the image. First, dihydroxyacetone phosphate (or glycerone phosphate) from glycolysis is used by the cytosolic enzyme glycerol-3-phosphate dehydrogenase [NAD(+)] to synthesize sn-glycerol 3-phosphate. Second, the mitochondrial outer membrane enzyme glycerol-3-phosphate acyltransferase esterifies an acyl-group to the sn-1 position of sn-glycerol 3-phosphate to form 1-acyl-sn-glycerol 3-phosphate (lysophosphatidic acid or LPA). The next three steps are localized to the endoplasmic reticulum membrane. The enzyme 1-acyl-sn-glycerol-3-phosphate acyltransferase converts LPA into phosphatidic acid (1,2-diacyl-sn-glycerol 3-phosphate) by esterifying an acyl-group to the sn-2 position of the glycerol backbone. Next, magnesium-dependent phosphatidate phosphatase catalyzes the conversion of phosphatidic acid into diacylglycerol. Last, the enzyme diacylglycerol O-acyltransferase synthesizes triacylglycerol from diacylglycerol and a fatty acyl-CoA.

## References
PMID 15057822, PMID 22673903